Fructose and mannose metabolism in Lactobacillus acetotolerans
Subsystem of Lactobacillus acetotolerans strain UBA4946 (Tjmoutinho/Lactobacillus), a genome-scale metabolic model of Lactobacillus acetotolerans. It holds 5 reactions and 4 genes.
The model file names no subsystems; reactions are grouped by the subsystem or pathway that their identifiers have in BiGG, VMH, KEGG or MetaCyc, so a group may be only a fragment of its pathway.

1. ATP:6-deoxy-L-galactose 1-phosphotransferase (rxn02262_c), EC 2.7.1.52
   ATP + L-Fucose <=> ADP + H+ + L-Fucose 1-phosphate  (cytosol)
   Genes: 1600_._15_._peg_._1051

2. ATP:D-fructose 1-phosphotransferase (rxn00627_c), EC 2.7.1.3
   ATP + D-Fructose <=> ADP + H+ + D-fructose-1-phosphate  (cytosol)
   Genes: 1600_._15_._peg_._867

3. ATP:D-fructose-1-phosphate 6-phosphotransferase (rxn01492_c), EC 2.7.1.56
   ATP + D-fructose-1-phosphate <=> ADP + H+ + D-fructose-1,6-bisphosphate  (cytosol)
   Genes: 1600_._15_._peg_._1051

4. D-Fructose 1-phosphate D-glyceraldehyde-3-phosphate-lyase (rxn01870_c), EC 4.1.2.13
   D-fructose-1-phosphate <=> Glycerone-phosphate + D-Glyceraldehyde  (cytosol)
   Genes: 1600_._15_._peg_._637

5. ATP:D-glyceraldehyde 3-phosphotransferase (rxn00780_c), EC 2.7.1.28
   ATP + D-Glyceraldehyde <=> ADP + H+ + Glyceraldehyde3-phosphate  (cytosol)
   Genes: 1600_._15_._peg_._121

Genes: 1600_._15_._peg_._121, 1600_._15_._peg_._1051, 1600_._15_._peg_._867, 1600_._15_._peg_._637